Thiamine metabolism in Phenylobacterium zucineum (strain HLK1)
Subsystem of Path2Models BMID000000141376, a genome-scale metabolic model of Phenylobacterium zucineum (strain HLK1). It holds 9 reactions and 9 genes.
The model assigns no subsystems; reactions are grouped by the KEGG pathway of their KEGG reaction, so a group may be only a fragment of its pathway. Arrows are two-way because the pipeline did not curate directions.

reaction | equation | compartment | EC | gene rule | PMID
MNXR17317_i: glycine oxidase | 2-iminoacetate <-> glycine | intracellular | 1.4.3.19 | PHZ_c1170 | -
MNXR48815_i: L-cysteine:[ThiI] sulfurtransferase | L-cysteine zwitterion + [Enzyme]-cysteine <-> L-alanine zwitterion + [Enzyme]-S-sulfanylcysteine | intracellular | 2.8.1.7 | PHZ_c1717 or PHZ_c1721 | -
MNXR55840_i: ATP:4-amino-2-methyl-5-phosphomethylpyrimidine phosphotransferase | 2-Methyl-4-amino-5-hydroxymethylpyrimidine diphosphate + ADP <-> ATP + 4-amino-2-methyl-5-phosphonatomethylpyrimidine(2-) | intracellular | 2.7.4.7 | PHZ_c3281 | -
MNXR2985_i: ATP:4-amino-5-hydroxymethyl-2-methylpyrimidine 5-phosphotransferase | H(+) + ADP + 4-amino-2-methyl-5-phosphonatomethylpyrimidine(2-) <-> ATP + 4-amino-5-hydroxymethyl-2-methylpyrimidine | intracellular | 2.7.1.49 | PHZ_c3281 | -
MNXR15334_i: R03472 | 4-amino-5-hydroxymethyl-2-methylpyrimidine <-> 5-amino-1-(5-phosphonato-D-ribosyl)imidazol-3-ium | intracellular | - | PHZ_c2909 | -
MNXR55960_i: 2-methyl-4-amino-5-hydroxymethylpyrimidine-diphosphate:4-methyl-5-(2-phosphoethyl)-thiazole 2-methyl-4-aminopyridine-5-methenyltransferase | H(+) + 2-Methyl-4-amino-5-hydroxymethylpyrimidine diphosphate + 4-methyl-5-(2-phosphonatooxyethyl)thiazole(2-) <-> diphosphate(3-) + thiamine(1+) monophosphate(2-) | intracellular | 2.5.1.3 | PHZ_c3200 or PHZ_c3514 | -
MNXR55959_i: ATP:thiamin-phosphate phosphotransferase | ATP + thiamine(1+) monophosphate(2-) <-> ADP + Thiamine diphosphate | intracellular | 2.7.4.16 | PHZ_c1667 | -
MNXR55934_i: Thiamin diphosphate phosphohydrolase | H2O + Thiamine diphosphate <-> H(+) + thiamine(1+) monophosphate(2-) + phosphate | intracellular | 3.6.1.15 | PHZ_c1667 | -
MNXR1819_i: 1-Deoxy-D-xylulose-5-phosphate pyruvate-lyase (carboxylating) | H(+) + pyruvate + D-glyceraldehyde 3-phosphate <-> CO(2) + 1-deoxy-D-xylulose 5-phosphate(2-) | intracellular | 2.2.1.7 | PHZ_c0912 | -

Genes: PHZ_c1667, PHZ_c1170, PHZ_c1717, PHZ_c1721, PHZ_c2909, PHZ_c3281, PHZ_c3200, PHZ_c3514, PHZ_c0912